# De Novo Triacylglycerol Biosynthesis TG(21:0/a-25:0/i-18:0) (SMP0105969, PW107010)

Organism: Rattus norvegicus
Category: Metabolite Pathway / Metabolic

## Steps
1. NADH + Dihydroxyacetone phosphate + Hydrogen Ion => NAD + Glycerol 3-phosphate; catalyst: Glycerol-3-phosphate dehydrogenase [NAD(+)], cytoplasmic (Gpd1l)
2. Heneicosanoyl-CoA + Glycerol 3-phosphate => Coenzyme A + LPA(21:0/0:0); catalyst: Glycerol-3-phosphate acyltransferase 2, mitochondrial (Gpat2)
3. Transport: LPA(21:0/0:0) [Mitochondrial Outer Membrane] => LPA(21:0/0:0) [Endoplasmic Reticulum Membrane]
4. LPA(21:0/0:0) + Anteisopentacosanoyl-CoA => Coenzyme A + PA(21:0/a-25:0); catalyst: 1-acylglycerol-3-phosphate O-acyltransferase 1
5. Water + PA(21:0/a-25:0) => DG(21:0/a-25:0/0:0) + Phosphate; catalyst: Lipin 2
6. Isooctadecanoyl-CoA + DG(21:0/a-25:0/0:0) => Coenzyme A + TG(21:0/a-25:0/i-18:0); catalyst: Diacylglycerol O-acyltransferase (Dgat1)

## Linked pathways
Glycolysis via Dihydroxyacetone phosphate

## Proteins
Glycerol-3-phosphate dehydrogenase [NAD(+)] (Gpd1l, D3ZAP9); Glycerol-3-phosphate acyltransferase 2, mitochondrial (Gpat2, D3ZI76); 1-acylglycerol-3-phosphate O-acyltransferase 1; Lipin 2; Diacylglycerol O-acyltransferase 1 (Dgat1, Q9ERM3)

## Metabolites
Anteisopentacosanoyl-CoA; Coenzyme A; DG(21:0/a-25:0/0:0); Dihydroxyacetone phosphate; Glycerol 3-phosphate; Heneicosanoyl-CoA; Hydrogen Ion; Isooctadecanoyl-CoA; LPA(21:0/0:0); NAD; NADH; PA(21:0/a-25:0); Phosphate; TG(21:0/a-25:0/i-18:0); Water

## Summary
A triglyceride (TG, triacylglycerol, TAG, or triacylglyceride) is an ester derived from glycerol and three fatty acids. Triglycerides are the main constituents of body fat in humans and other animals, as well as vegetable fat. They are also present in the blood to enable the bidirectional transference of adipose fat and blood glucose from the liver, and are a major component of human skin oils (Wikipedia). De novo biosynthesis of triglycerides is also known as the phosphatidic acid pathway, and it is mainly associated with the liver and adipose tissue. All membrane-localized enzymes are coloured dark green in the image. First, dihydroxyacetone phosphate (or glycerone phosphate) from glycolysis is used by the cytosolic enzyme glycerol-3-phosphate dehydrogenase [NAD(+)] to synthesize sn-glycerol 3-phosphate. Second, the mitochondrial outer membrane enzyme glycerol-3-phosphate acyltransferase esterifies an acyl-group to the sn-1 position of sn-glycerol 3-phosphate to form 1-acyl-sn-glycerol 3-phosphate (lysophosphatidic acid or LPA). The next three steps are localized to the endoplasmic reticulum membrane. The enzyme 1-acyl-sn-glycerol-3-phosphate acyltransferase converts LPA into phosphatidic acid (1,2-diacyl-sn-glycerol 3-phosphate) by esterifying an acyl-group to the sn-2 position of the glycerol backbone. Next, magnesium-dependent phosphatidate phosphatase catalyzes the conversion of phosphatidic acid into diacylglycerol. Last, the enzyme diacylglycerol O-acyltransferase synthesizes triacylglycerol from diacylglycerol and a fatty acyl-CoA.

## References
PMID 15057822, PMID 22673903